Inorganic Ion Transport and Metabolism in an organism or community that the file does not name
Subsystem of ModelinRefCondition_gdp_c (bgoli/cbmpy-dev), a genome-scale metabolic model of an organism or community that the file does not name. It holds 11 reactions.
The model file names no subsystems; reactions are grouped by the subsystem or pathway that their identifiers have in BiGG, VMH, KEGG or MetaCyc, so a group may be only a fragment of its pathway.

reaction | equation | compartment | EC | gene rule | PMID
FE2abcpp: iron (II) transport via ABC system (periplasm) | ATP [cytosol] + H2O [cytosol] + Fe2+ [periplasm] => ADP [cytosol] + H+ [cytosol] + Phosphate [cytosol] + Fe2+ [cytosol] | several | - | - | -
COBALT2abcpp: Cobalt (Co+2) ABC transporter (periplasm) | ATP [cytosol] + H2O [cytosol] + Co2+ [cytosol] => ADP [cytosol] + H+ [cytosol] + Phosphate [cytosol] + Co2+ [periplasm] | several | - | - | -
SULabcpp: sulfate transport via ABC system (periplasm) | ATP [cytosol] + H2O [cytosol] + Sulfate [periplasm] => ADP [cytosol] + H+ [cytosol] + Phosphate [cytosol] + Sulfate [cytosol] | several | 3.6.3.25 | - | -
NAt3pp: sodium transport out via proton antiport (cytoplasm to periplasm) | H+ [periplasm] + Sodium [cytosol] <=> H+ [cytosol] + Sodium [periplasm] | several | - | - | -
PIuabcpp: phosphate transport via ABC system (uptake, periplasm) | ATP [cytosol] + H2O [cytosol] + Phosphate [periplasm] => ADP [cytosol] + H+ [cytosol] + 2 Phosphate [cytosol] | several | 3.6.3.27 | - | -
NH4tpp: ammonia ireversible transport (periplasm) | H+ [periplasm] + Ammonium [periplasm] => H+ [cytosol] + Ammonium [cytosol] | several | - | - | -
CA2t3pp: calcium (Ca+2) transport out via proton antiport (periplasm) | H+ [periplasm] + Calcium [cytosol] => H+ [cytosol] + Calcium [periplasm] | several | - | - | -
MG2tpp: magnesium (+2) transport in via P-type Atpase | ATP [cytosol] + H2O [cytosol] + magnesium [periplasm] => ADP [cytosol] + H+ [cytosol] + Phosphate [cytosol] + magnesium [cytosol] | several | - | - | -
MOBDabcpp: molybdate transport via ABC system (periplasm) | ATP [cytosol] + H2O [cytosol] + Molybdate [periplasm] => ADP [cytosol] + H+ [cytosol] + Phosphate [cytosol] + Molybdate [cytosol] | several | 3.6.3.29 | - | -
ZN2abcpp: Zinc (Zn+2) ABC transporter (periplasm) | ATP [cytosol] + H2O [cytosol] + Zinc [cytosol] => ADP [cytosol] + H+ [cytosol] + Phosphate [cytosol] + Zinc [periplasm] | several | 3.6.3.5 | - | -
ZNabcpp: zinc (Zn+2) transport via ABC system (periplasm) | ATP [cytosol] + H2O [cytosol] + Zinc [periplasm] => ADP [cytosol] + H+ [cytosol] + Phosphate [cytosol] + Zinc [cytosol] | several | 3.6.3.5 | - | -